Glycosylphosphatidylinositol (GPI)-anchor biosynthesis in Yarrowia lipolytica
Subsystem of Genome-scale model of Yarrowia lipolytica W29 (yhong075-sketch/iyali26_gem), a genome-scale metabolic model of Yarrowia lipolytica. It holds 7 reactions and 9 genes.

1. GPI-anchor assembly, step 2 (R371), EC 3.5.1.89
   H2O + 6-(N-acetyl-alpha-D-glucosaminyl)-1-phosphatidyl-1D-myo-inositol <-> H+_p+1 + 6-(alpha-D-glucosaminyl)-1-phosphatidyl-1D-myo-inositol + acetate  (endoplasmic reticulum)
   Genes: YALI1_E25932g

2. acylation of GPI inositol at 2 position, GPI-anchor assembly, step 3 (R113), EC 2.3.-.-
   6-(alpha-D-glucosaminyl)-1-phosphatidyl-1D-myo-inositol + palmitoyl-CoA <-> 6-(alpha-D-glucosaminyl)-O-acyl-1-phosphatidyl-1D-myo-inositol + CoA  (endoplasmic reticulum)
   Genes: COBRAProtein101

3. GPI-anchor assembly, step 5 (R372)
   6-(alpha-D-glucosaminyl)-O-acyl-1-phosphatidyl-1D-myo-inositol + dolichyl D-mannosyl phosphate <-> dolichyl phosphate + 6-O-[alpha-D-mannosyl-(1-4)-alpha-D-glucosaminyl]-O-acyl-1-phosphatidyl-1D-myo-inositol  (endoplasmic reticulum)
   Genes: COBRAProtein399 and COBRAProtein400

4. GPI-anchor assembly, step 7 (R374), EC 2.4.1.-
   dolichyl D-mannosyl phosphate + 6-O-{2-O-[(2-aminoethyl)phosphoryl]-alpha-D-mannosyl-(1-4)-alpha-D-glucosaminyl}-O-acyl-1-phosphatidyl-1D-myo-inositol <-> dolichyl phosphate + 6-O-{alpha-D-mannosyl-(1-6)-2-O-[(2-aminoethyl)phosphoryl]-alpha-D-mannosyl-(1-4)-alpha-D-glucosaminyl}-O-acyl-1-phosphatidyl-1D-myo-inositol  (endoplasmic reticulum)
   Genes: COBRAProtein402

5. GPI-anchor assembly, step 8 (R375), EC 2.4.1.-
   dolichyl D-mannosyl phosphate + 6-O-{alpha-D-mannosyl-(1-6)-2-O-[(2-aminoethyl)phosphoryl]-alpha-D-mannosyl-(1-4)-alpha-D-glucosaminyl}-O-acyl-1-phosphatidyl-1D-myo-inositol <-> 6-O-{alpha-D-mannosyl-(1-2)-alpha-D-mannosyl-(1-6)-2-O-[(2-aminoethyl)phosphoryl]-alpha-D-mannosyl-(1-4)-alpha-D-glucosaminyl}-O-acyl-1-phosphatidyl-1D-myo-inositol  (endoplasmic reticulum)
   Genes: COBRAProtein403

6. GPI-anchor assembly, step 9 (R376)
   phosphatidylethanolamine + 6-O-{alpha-D-mannosyl-(1-2)-alpha-D-mannosyl-(1-6)-2-O-[(2-aminoethyl)phosphoryl]-alpha-D-mannosyl-(1-4)-alpha-D-glucosaminyl}-O-acyl-1-phosphatidyl-1D-myo-inositol <-> 6-[6-(2-aminoethylphosphoryl)-alpha-mannosyl-(1-6)-2-(2-aminoethylphosphoryl)-alpha-mannosyl-(1-6)-alpha-2-(2-aminoethylphosphoryl)mannosyl-(1-4)-alpha-glucosaminyl]-O-acyl-1-phosphatidyl-1D-myo-inositol + diglyceride  (endoplasmic reticulum)
   Genes: COBRAProtein404 or COBRAProtein405

7. GPI-anchor assembly, step 6 (R373), EC 2.-.-.-
   6-O-[alpha-D-mannosyl-(1-4)-alpha-D-glucosaminyl]-O-acyl-1-phosphatidyl-1D-myo-inositol + phosphatidylethanolamine <-> 6-O-{2-O-[(2-aminoethyl)phosphoryl]-alpha-D-mannosyl-(1-4)-alpha-D-glucosaminyl}-O-acyl-1-phosphatidyl-1D-myo-inositol  (endoplasmic reticulum)
   Genes: COBRAProtein401

Genes: COBRAProtein101, YALI1_E25932g, COBRAProtein399, COBRAProtein400, COBRAProtein401, COBRAProtein402, COBRAProtein403, COBRAProtein404, COBRAProtein405